AGORA2 Bacillus cereus AH820: Aminobenzoate degradation
Organism: Bacillus cereus AH820
6 reactions and 14 genes.

- 4-hydroxybenzoate + proton <-> Carbon dioxide + Phenol in the cytosol. 4 hydroxybenzoate carboxy lyase phenol forming, encoded by BCAH820_RS21725. MetaNetX MNXR7063.
- Aryl dialkyl phosphate + Water <-> Dialkyl phosphate + proton + Phenol in the cytosol. Aryl dialkyl phosphate hydrolase, encoded by BCAH820_RS07115 or WP_000687376.1.
- 4-nitrophenyl phosphate(2-) + Water -> proton + hydrogenphosphate + 4-Hydroxynitrobenzene, p-Nitrophenol in the cytosol. 4-Nitrophenyl phosphate phosphohydrolase (EC 3.1.3.1, 3.1.3.2, 3.1.3.41), encoded by WP_001292047.1 or BCAH820_RS22035 or WP_000434857.1 or BCAH820_RS14985 or WP_000714928.1 or WP_000435013.1 or WP_000454750.1 or WP_000418932.1. MetaNetX MNXR6332.
- Benzamide + Water -> benzoate + Ammonium in the cytosol. Acylamide aminohydrolase (EC 3.5.1.4), encoded by BCAH820_RS20190. MetaNetX MNXR93869.
- Digallate + Water <-> 2 Gallate + proton in the cytosol. Digallate acylhydrolase, encoded by WP_000594850.1.
- Water + (R)-Mandelamide <-> Ammonium + (R)-Mandelate in the cytosol. mandelamide hydrolase, encoded by WP_000858067.1.